# De Novo Triacylglycerol Biosynthesis TG(22:1(13Z)/14:0/20:5(5Z,8Z,11Z,14Z,17Z)) (PW157610)

Organism: Bos taurus
Category: Metabolic
Propagated by homology from PW024285

## Summary
A triglyceride (TG, triacylglycerol, TAG, or triacylglyceride) is an ester derived from glycerol and three fatty acids. Triglycerides are the main constituents of body fat in humans and other animals, as well as vegetable fat. They are also present in the blood to enable the bidirectional transference of adipose fat and blood glucose from the liver, and are a major component of human skin oils. (Wikipedia) De novo biosynthesis of triglycerides is also known as the phosphatidic acid pathway, and it is mainly associated with the liver and adipose tissue. All membrane-localized enzymes are coloured dark green in the image. First, dihydroxyacetone phosphate (or glycerone phosphate) from glycolysis is used by the cytosolic enzyme glycerol-3-phosphate dehydrogenase [NAD(+)] to synthesize sn-glycerol 3-phosphate. Second, the mitochondrial outer membrane enzyme glycerol-3-phosphate acyltransferase esterifies an acyl-group to the sn-1 position of sn-glycerol 3-phosphate to form 1-acyl-sn-glycerol 3-phosphate (lysophosphatidic acid or LPA). The next three steps are localized to the endoplasmic reticulum membrane. The enzyme 1-acyl-sn-glycerol-3-phosphate acyltransferase converts LPA into phosphatidic acid (1,2-diacyl-sn-glycerol 3-phosphate) by esterifying an acyl-group to the sn-2 position of the glycerol backbone. Next, magnesium-dependent phosphatidate phosphatase catalyzes the conversion of phosphatidic acid into diacylglycerol. Last, the enzyme diacylglycerol O-acyltransferase synthesizes triacylglycerol from diacylglycerol and a fatty acyl-CoA.

## Proteins
Glycerol-3-phosphate dehydrogenase [NAD(+)], cytoplasmic (GPD1, Q5EA88)

## Metabolites
Coenzyme A; DG(22:1(13Z)/14:0/0:0); Dihydroxyacetone phosphate; Eicosapentaenoyl-CoA; Erucoyl-CoA; Glycerol 3-phosphate; Hydrogen Ion; LysoPA(22:1(13Z)/0:0); NAD; NADH; PA(22:1(13Z)/14:0); Phosphate; Tetradecanoyl-CoA ; TG(22:1(13Z)/14:0/20:5(5Z,8Z,11Z,14Z,17Z)); Water

## Reactions among these elements
1. Dihydroxyacetone phosphate + NADH => Glycerol 3-phosphate + NAD; catalysed by Glycerol-3-phosphate dehydrogenase [NAD(+)], cytoplasmic (GPD1)
2. Erucoyl-CoA + Glycerol 3-phosphate => Coenzyme A + LysoPA(22:1(13Z)/0:0); catalysed by Glycerol-3-phosphate acyltransferase (GNPAT)
3. LysoPA(22:1(13Z)/0:0) + Tetradecanoyl-CoA  => Coenzyme A + PA(22:1(13Z)/14:0); catalysed by 1-Acyl-sn-glycerol-3-phosphate acyltransferase
4. PA(22:1(13Z)/14:0) + Water => DG(22:1(13Z)/14:0/0:0) + Phosphate; catalysed by Phosphatidate phosphatase
5. DG(22:1(13Z)/14:0/0:0) + Eicosapentaenoyl-CoA => TG(22:1(13Z)/14:0/20:5(5Z,8Z,11Z,14Z,17Z)) + Coenzyme A; catalysed by Diacylglycerol O-acyltransferase